The Consensus Genome-Scale Metabolic Model of Yeast (hongzhonglu/digital_cell_course): Glycerolipid metabolism (part 3 of 3)
Organism: Saccharomyces cerevisiae S288C
324 reactions and 25 genes.

203. lysoPE (1-16:0) oleoyl-CoA acyltransferase, lipid particle (r_3312), EC 3.1.1.3
   oleoyl-CoA + 1-acylglycerophosphoethanolamine (16:0) -> coenzyme A + phosphatidylethanolamine (1-16:0, 2-18:1)  (lipid particle)
   Genes: TGL3 [YMR313C]
   Evidence: PMID 20016004

204. PE phospholipase A2 (1-16:0, 2-18:1), lipid particle (r_3328), EC 3.1.1.3
   H2O + phosphatidylethanolamine (1-16:0, 2-18:1) -> H+ + oleate + 1-acylglycerophosphoethanolamine (16:0)  (lipid particle)
   Genes: TGL4 [YKR089C]
   Evidence: PMID 22345606

205. PE phospholipase A2 (1-16:1, 2-16:1), lipid particle (r_3325), EC 3.1.1.3
   H2O + phosphatidylethanolamine (1-16:1, 2-16:1) -> H+ + palmitoleate + 1-acylglycerophosphoethanolamine (16:1)  (lipid particle)
   Genes: TGL4 [YKR089C]
   Evidence: PMID 22345606

206. lysoPE (1-16:1) oleoyl-CoA acyltransferase, lipid particle (r_3313), EC 3.1.1.3
   oleoyl-CoA + 1-acylglycerophosphoethanolamine (16:1) -> coenzyme A + phosphatidylethanolamine (1-16:1, 2-18:1)  (lipid particle)
   Genes: TGL3 [YMR313C]
   Evidence: PMID 20016004

207. PE phospholipase A2 (1-16:1, 2-18:1), lipid particle (r_3329), EC 3.1.1.3
   H2O + phosphatidylethanolamine (1-16:1, 2-18:1) -> H+ + oleate + 1-acylglycerophosphoethanolamine (16:1)  (lipid particle)
   Genes: TGL4 [YKR089C]
   Evidence: PMID 22345606

208. PE phospholipase A2 (1-18:0, 2-16:1), lipid particle (r_3326), EC 3.1.1.3
   H2O + phosphatidylethanolamine (1-18:0, 2-16:1) -> H+ + palmitoleate + 1-acylglycerophosphoethanolamine (18:0)  (lipid particle)
   Genes: TGL4 [YKR089C]
   Evidence: PMID 22345606

209. lysoPE (1-18:0) oleoyl-CoA acyltransferase, lipid particle (r_3314), EC 3.1.1.3
   oleoyl-CoA + 1-acylglycerophosphoethanolamine (18:0) -> coenzyme A + phosphatidylethanolamine (1-18:0, 2-18:1)  (lipid particle)
   Genes: TGL3 [YMR313C]
   Evidence: PMID 20016004

210. PE phospholipase A2 (1-18:0, 2-18:1), lipid particle (r_3330), EC 3.1.1.3
   H2O + phosphatidylethanolamine (1-18:0, 2-18:1) -> H+ + oleate + 1-acylglycerophosphoethanolamine (18:0)  (lipid particle)
   Genes: TGL4 [YKR089C]
   Evidence: PMID 22345606

211. PE phospholipase A2 (1-18:1, 2-16:1), lipid particle (r_3327), EC 3.1.1.3
   H2O + phosphatidylethanolamine (1-18:1, 2-16:1) -> H+ + palmitoleate + 1-acylglycerophosphoethanolamine (18:1)  (lipid particle)
   Genes: TGL4 [YKR089C]
   Evidence: PMID 22345606

212. lysoPE (1-18:1) oleoyl-CoA acyltransferase, lipid particle (r_3315), EC 3.1.1.3
   oleoyl-CoA + 1-acylglycerophosphoethanolamine (18:1) -> coenzyme A + phosphatidylethanolamine (1-18:1, 2-18:1)  (lipid particle)
   Genes: TGL3 [YMR313C]
   Evidence: PMID 20016004

213. PE phospholipase A2 (1-18:1, 2-18:1), lipid particle (r_3331), EC 3.1.1.3
   H2O + phosphatidylethanolamine (1-18:1, 2-18:1) -> H+ + oleate + 1-acylglycerophosphoethanolamine (18:1)  (lipid particle)
   Genes: TGL4 [YKR089C]
   Evidence: PMID 22345606

214. PA kinase (1-16:0, 2-16:1), vacuolar membrane (r_3340)
   phosphatidate (1-16:0, 2-16:1) + H+ + ATP <-> ADP + 1,2-diacylglycerol 3-diphosphate (1-16:0, 2-16:1)  (vacuolar membrane)
   Note: model.S(1658,2942) curated (PR #222)

215. PA kinase (1-16:1, 2-16:1), vacuolar membrane (r_3341)
   phosphatidate (1-16:1, 2-16:1) + H+ + ATP <-> ADP + 1,2-diacylglycerol 3-diphosphate (1-16:1, 2-16:1)  (vacuolar membrane)
   Note: model.S(1658,2943) curated (PR #222)

216. PA kinase (1-18:0, 2-16:1), vacuolar membrane (r_3342)
   phosphatidate (1-18:0, 2-16:1) + H+ + ATP <-> ADP + 1,2-diacylglycerol 3-diphosphate (1-18:0, 2-16:1)  (vacuolar membrane)
   Note: model.S(1658,2944) curated (PR #222)

217. PA kinase (1-18:1, 2-16:1), vacuolar membrane (r_3343)
   phosphatidate (1-18:1, 2-16:1) + H+ + ATP <-> ADP + 1,2-diacylglycerol 3-diphosphate (1-18:1, 2-16:1)  (vacuolar membrane)
   Note: model.S(1658,2945) curated (PR #222)

218. PA kinase (1-16:0, 2-18:1), vacuolar membrane (r_3344)
   phosphatidate (1-16:0, 2-18:1) + H+ + ATP <-> ADP + 1,2-diacylglycerol 3-diphosphate (1-16:0, 2-18:1)  (vacuolar membrane)
   Note: model.S(1658,2946) curated (PR #222)

219. PA kinase (1-16:1, 2-18:1), vacuolar membrane (r_3345)
   phosphatidate (1-16:1, 2-18:1) + H+ + ATP <-> ADP + 1,2-diacylglycerol 3-diphosphate (1-16:1, 2-18:1)  (vacuolar membrane)
   Note: model.S(1658,2947) curated (PR #222)

220. PA kinase (1-18:0, 2-18:1), vacuolar membrane (r_3346)
   phosphatidate (1-18:0, 2-18:1) + H+ + ATP <-> ADP + 1,2-diacylglycerol 3-diphosphate (1-18:0, 2-18:1)  (vacuolar membrane)
   Note: model.S(1658,2948) curated (PR #222)

221. PA kinase (1-18:1, 2-18:1), vacuolar membrane (r_3347)
   phosphatidate (1-18:1, 2-18:1) + H+ + ATP <-> ADP + 1,2-diacylglycerol 3-diphosphate (1-18:1, 2-18:1)  (vacuolar membrane)
   Note: model.S(1658,2949) curated (PR #222)

222. D-Glyceraldehyde:NAD+ oxidoreductase (r_4291), EC 1.2.1.3
   D-glyceraldehyde + H2O + NAD <-> 2 H+ + NADH + D-Glycerate  (cytoplasm)
   Genes: HFD1 [YMR110C]
   KEGG R01752; MetaNetX MNXR100310
   Note: added after new annotation (PR #142)

223. Glycerol-2-phosphate phosphohydrolase (r_4342), EC 3.1.3.19
   H2O + glycerol 2-phosphate(2-) -> glycerol + phosphate  (cytoplasm)
   KEGG R01043; MetaNetX MNXR99852
   Note: added after the Biolog update (PR #149); rhea:13105;glycerol 2-phosphate(2-)_P Source

224. glycerol-1-phosphate phosphohydrolase (r_4435)
   H2O + glycerol 1-phosphate -> glycerol + phosphate  (cytoplasm)
   Genes: GPP1 [YIL053W] or GPP2 [YER062C]
   KEGG R08658; MetaNetX MNXR112173
   Note: added after the Biolog update (PR #149); glycerol 1-phosphate_P Source

225. PA phosphatase (1-16:0, 2-16:1), Golgi membrane (r_2360), EC 3.1.3.-, 3.1.3.4
   phosphatidate (1-16:0, 2-16:1) + H2O -> phosphate + diglyceride (1-16:0, 2-16:1) + 2 H+  (Golgi membrane)
   Genes: LPP1 [YDR503C]
   Evidence: PMID 22345606
   Note: model.S(1640,1052) curated (PR #222)

226. PA phosphatase (1-16:0, 2-18:1), Golgi membrane (r_2361), EC 3.1.3.-, 3.1.3.4
   H2O + phosphatidate (1-16:0, 2-18:1) -> phosphate + diglyceride (1-16:0, 2-18:1) + 2 H+  (Golgi membrane)
   Genes: LPP1 [YDR503C]
   Evidence: PMID 22345606
   Note: model.S(1640,1053) curated (PR #222)

227. PA phosphatase (1-16:1, 2-16:1), Golgi membrane (r_2362), EC 3.1.3.-, 3.1.3.4
   H2O + phosphatidate (1-16:1, 2-16:1) -> phosphate + diglyceride (1-16:1, 2-16:1) + 2 H+  (Golgi membrane)
   Genes: LPP1 [YDR503C]
   Evidence: PMID 22345606
   Note: model.S(1640,1054) curated (PR #222)

228. PA phosphatase (1-16:1, 2-18:1), Golgi membrane (r_2363), EC 3.1.3.-, 3.1.3.4
   H2O + phosphatidate (1-16:1, 2-18:1) -> phosphate + diglyceride (1-16:1, 2-18:1) + 2 H+  (Golgi membrane)
   Genes: LPP1 [YDR503C]
   Evidence: PMID 22345606
   Note: model.S(1640,1055) curated (PR #222)

229. PA phosphatase (1-18:0, 2-16:1), Golgi membrane (r_2364), EC 3.1.3.-, 3.1.3.4
   H2O + phosphatidate (1-18:0, 2-16:1) -> phosphate + diglyceride (1-18:0, 2-16:1) + 2 H+  (Golgi membrane)
   Genes: LPP1 [YDR503C]
   Evidence: PMID 22345606
   Note: model.S(1640,1056) curated (PR #222)

230. PA phosphatase (1-18:0, 2-18:1), Golgi membrane (r_2365), EC 3.1.3.-, 3.1.3.4
   H2O + phosphatidate (1-18:0, 2-18:1) -> phosphate + diglyceride (1-18:0, 2-18:1) + 2 H+  (Golgi membrane)
   Genes: LPP1 [YDR503C]
   Evidence: PMID 22345606
   Note: model.S(1640,1057) curated (PR #222)

231. PA phosphatase (1-18:1, 2-16:1), Golgi membrane (r_2366), EC 3.1.3.-, 3.1.3.4
   H2O + phosphatidate (1-18:1, 2-16:1) -> phosphate + diglyceride (1-18:1, 2-16:1) + 2 H+  (Golgi membrane)
   Genes: LPP1 [YDR503C]
   Evidence: PMID 22345606
   Note: model.S(1640,1058) curated (PR #222)

232. PA phosphatase (1-18:1, 2-18:1), Golgi membrane (r_2367), EC 3.1.3.-, 3.1.3.4
   H2O + phosphatidate (1-18:1, 2-18:1) -> phosphate + diglyceride (1-18:1, 2-18:1) + 2 H+  (Golgi membrane)
   Genes: LPP1 [YDR503C]
   Evidence: PMID 22345606
   Note: model.S(1640,1059) curated (PR #222)

233. diacylglycerol acyltransferase (1-16:0, 2-16:1, 3-16:0), lipid particle (r_2400), EC 2.3.1.20, 2.3.1.22
   palmitoyl-CoA + diglyceride (1-16:0, 2-16:1) -> coenzyme A + triglyceride (1-16:0, 2-16:1, 3-16:0)  (lipid particle)
   Genes: DGA1 [YOR245C]
   Evidence: PMID 22345606

234. TAG lipase (1-16:0, 2-16:1, 3-16:0), lipid particle (r_3264), EC 3.1.1.-, 3.1.1.3
   triglyceride (1-16:0, 2-16:1, 3-16:0) + H2O -> H+ + palmitate + diglyceride (1-16:0, 2-16:1)  (lipid particle)
   Genes: LDH1 [YBR204C] or TGL4 [YKR089C] or TGL3 [YMR313C] or TGL5 [YOR081C] or ATG15 [YCR068W]
   Evidence: PMID 22345606

235. diacylglycerol acyltransferase (1-16:0, 2-16:1, 3-16:1), lipid particle (r_2408), EC 2.3.1.20, 2.3.1.22
   palmitoleoyl-CoA(4-) + diglyceride (1-16:0, 2-16:1) -> coenzyme A + triglyceride (1-16:0, 2-16:1, 3-16:1)  (lipid particle)
   Genes: DGA1 [YOR245C]
   Evidence: PMID 22345606

236. TAG lipase (1-16:0, 2-16:1, 3-16:1), lipid particle (r_3265), EC 3.1.1.-, 3.1.1.3
   triglyceride (1-16:0, 2-16:1, 3-16:1) + H2O -> H+ + palmitoleate + diglyceride (1-16:0, 2-16:1)  (lipid particle)
   Genes: LDH1 [YBR204C] or TGL4 [YKR089C] or TGL3 [YMR313C] or TGL5 [YOR081C]
   Evidence: PMID 22345606

237. diacylglycerol acyltransferase (1-16:0, 2-16:1, 3-18:0), lipid particle (r_2416), EC 2.3.1.20, 2.3.1.22
   stearoyl-CoA + diglyceride (1-16:0, 2-16:1) -> coenzyme A + triglyceride (1-16:0, 2-16:1, 3-18:0)  (lipid particle)
   Genes: DGA1 [YOR245C]
   Evidence: PMID 22345606

238. TAG lipase (1-16:0, 2-16:1, 3-18:0), lipid particle (r_3266), EC 3.1.1.-, 3.1.1.3
   triglyceride (1-16:0, 2-16:1, 3-18:0) + H2O -> H+ + stearate + diglyceride (1-16:0, 2-16:1)  (lipid particle)
   Genes: LDH1 [YBR204C] or TGL4 [YKR089C] or TGL3 [YMR313C] or TGL5 [YOR081C]
   Evidence: PMID 22345606

239. diacylglycerol acyltransferase (1-16:0, 2-16:1, 3-18:1), lipid particle (r_2424), EC 2.3.1.20, 2.3.1.22
   oleoyl-CoA + diglyceride (1-16:0, 2-16:1) -> coenzyme A + triglyceride (1-16:0, 2-16:1, 3-18:1)  (lipid particle)
   Genes: DGA1 [YOR245C]
   Evidence: PMID 22345606

240. TAG lipase (1-16:0, 2-16:1, 3-18:1), lipid particle (r_3267), EC 3.1.1.-, 3.1.1.3
   triglyceride (1-16:0, 2-16:1, 3-18:1) + H2O -> H+ + oleate + diglyceride (1-16:0, 2-16:1)  (lipid particle)
   Genes: LDH1 [YBR204C] or TGL4 [YKR089C] or TGL3 [YMR313C] or TGL5 [YOR081C]
   Evidence: PMID 22345606

241. DAG lipase (1-16:0, 2-16:1), lipid particle (r_3296), EC 3.1.1.3
   diglyceride (1-16:0, 2-16:1) + H2O -> H+ + palmitoleate + 1-monoglyceride (16:0)  (lipid particle)
   Genes: TGL3 [YMR313C]
   Evidence: PMID 22345606

242. MAG lipase (1-16:0), lipid particle (r_3308), EC 3.1.1.23
   H2O + 1-monoglyceride (16:0) -> H+ + palmitate + glycerol  (lipid particle)
   Genes: YJU3 [YKL094W]
   Evidence: PMID 22345606

243. diacylglycerol acyltransferase (1-16:0, 2-18:1, 3-16:0), lipid particle (r_2401), EC 2.3.1.20, 2.3.1.22
   palmitoyl-CoA + diglyceride (1-16:0, 2-18:1) -> coenzyme A + triglyceride (1-16:0, 2-18:1, 3-16:0)  (lipid particle)
   Genes: DGA1 [YOR245C]
   Evidence: PMID 22345606

244. TAG lipase (1-16:0, 2-18:1, 3-16:0), lipid particle (r_3280), EC 3.1.1.-, 3.1.1.3
   triglyceride (1-16:0, 2-18:1, 3-16:0) + H2O -> H+ + palmitate + diglyceride (1-16:0, 2-18:1)  (lipid particle)
   Genes: LDH1 [YBR204C] or TGL4 [YKR089C] or TGL3 [YMR313C] or TGL5 [YOR081C]
   Evidence: PMID 22345606

245. diacylglycerol acyltransferase (1-16:0, 2-18:1, 3-16:1), lipid particle (r_2409), EC 2.3.1.20, 2.3.1.22
   palmitoleoyl-CoA(4-) + diglyceride (1-16:0, 2-18:1) -> coenzyme A + triglyceride (1-16:0, 2-18:1, 3-16:1)  (lipid particle)
   Genes: DGA1 [YOR245C]
   Evidence: PMID 22345606

246. TAG lipase (1-16:0, 2-18:1, 3-16:1), lipid particle (r_3281), EC 3.1.1.-, 3.1.1.3
   triglyceride (1-16:0, 2-18:1, 3-16:1) + H2O -> H+ + palmitoleate + diglyceride (1-16:0, 2-18:1)  (lipid particle)
   Genes: LDH1 [YBR204C] or TGL4 [YKR089C] or TGL3 [YMR313C] or TGL5 [YOR081C]
   Evidence: PMID 22345606

247. diacylglycerol acyltransferase (1-16:0, 2-18:1, 3-18:0), lipid particle (r_2417), EC 2.3.1.20, 2.3.1.22
   stearoyl-CoA + diglyceride (1-16:0, 2-18:1) -> coenzyme A + triglyceride (1-16:0, 2-18:1, 3-18:0)  (lipid particle)
   Genes: DGA1 [YOR245C]
   Evidence: PMID 22345606

248. TAG lipase (1-16:0, 2-18:1, 3-18:0), lipid particle (r_3282), EC 3.1.1.-, 3.1.1.3
   triglyceride (1-16:0, 2-18:1, 3-18:0) + H2O -> H+ + stearate + diglyceride (1-16:0, 2-18:1)  (lipid particle)
   Genes: LDH1 [YBR204C] or TGL4 [YKR089C] or TGL3 [YMR313C] or TGL5 [YOR081C]
   Evidence: PMID 22345606

249. diacylglycerol acyltransferase (1-16:0, 2-18:1, 3-18:1), lipid particle (r_2425), EC 2.3.1.20, 2.3.1.22
   oleoyl-CoA + diglyceride (1-16:0, 2-18:1) -> coenzyme A + triglyceride (1-16:0, 2-18:1, 3-18:1)  (lipid particle)
   Genes: DGA1 [YOR245C]
   Evidence: PMID 22345606

250. TAG lipase (1-16:0, 2-18:1, 3-18:1), lipid particle (r_3283), EC 3.1.1.-, 3.1.1.3
   triglyceride (1-16:0, 2-18:1, 3-18:1) + H2O -> H+ + oleate + diglyceride (1-16:0, 2-18:1)  (lipid particle)
   Genes: LDH1 [YBR204C] or TGL4 [YKR089C] or TGL3 [YMR313C] or TGL5 [YOR081C]
   Evidence: PMID 22345606

251. DAG lipase (1-16:0, 2-18:1), lipid particle (r_3300), EC 3.1.1.3
   diglyceride (1-16:0, 2-18:1) + H2O -> H+ + oleate + 1-monoglyceride (16:0)  (lipid particle)
   Genes: TGL3 [YMR313C]
   Evidence: PMID 22345606

252. diacylglycerol acyltransferase (1-16:1, 2-16:1, 3-16:0), lipid particle (r_2402), EC 2.3.1.20, 2.3.1.22
   palmitoyl-CoA + diglyceride (1-16:1, 2-16:1) -> coenzyme A + triglyceride (1-16:1, 2-16:1, 3-16:0)  (lipid particle)
   Genes: DGA1 [YOR245C]
   Evidence: PMID 22345606

253. TAG lipase (1-16:1, 2-16:1, 3-16:0), lipid particle (r_3268), EC 3.1.1.-, 3.1.1.3
   triglyceride (1-16:1, 2-16:1, 3-16:0) + H2O -> H+ + palmitate + diglyceride (1-16:1, 2-16:1)  (lipid particle)
   Genes: LDH1 [YBR204C] or TGL4 [YKR089C] or TGL3 [YMR313C] or TGL5 [YOR081C]
   Evidence: PMID 22345606

254. diacylglycerol acyltransferase (1-16:1, 2-16:1, 3-16:1), lipid particle (r_2410), EC 2.3.1.20, 2.3.1.22
   palmitoleoyl-CoA(4-) + diglyceride (1-16:1, 2-16:1) -> coenzyme A + triglyceride (1-16:1, 2-16:1, 3-16:1)  (lipid particle)
   Genes: DGA1 [YOR245C]
   Evidence: PMID 22345606

255. TAG lipase (1-16:1, 2-16:1, 3-16:1), lipid particle (r_3269), EC 3.1.1.-, 3.1.1.3
   triglyceride (1-16:1, 2-16:1, 3-16:1) + H2O -> H+ + palmitoleate + diglyceride (1-16:1, 2-16:1)  (lipid particle)
   Genes: LDH1 [YBR204C] or TGL4 [YKR089C] or TGL3 [YMR313C] or TGL5 [YOR081C]
   Evidence: PMID 22345606

256. diacylglycerol acyltransferase (1-16:1, 2-16:1, 3-18:0), lipid particle (r_2418), EC 2.3.1.20, 2.3.1.22
   stearoyl-CoA + diglyceride (1-16:1, 2-16:1) -> coenzyme A + triglyceride (1-16:1, 2-16:1, 3-18:0)  (lipid particle)
   Genes: DGA1 [YOR245C]
   Evidence: PMID 22345606

257. TAG lipase (1-16:1, 2-16:1, 3-18:0), lipid particle (r_3270), EC 3.1.1.-, 3.1.1.3
   triglyceride (1-16:1, 2-16:1, 3-18:0) + H2O -> H+ + stearate + diglyceride (1-16:1, 2-16:1)  (lipid particle)
   Genes: LDH1 [YBR204C] or TGL4 [YKR089C] or TGL3 [YMR313C] or TGL5 [YOR081C]
   Evidence: PMID 22345606

258. diacylglycerol acyltransferase (1-16:1, 2-16:1, 3-18:1), lipid particle (r_2426), EC 2.3.1.20, 2.3.1.22
   oleoyl-CoA + diglyceride (1-16:1, 2-16:1) -> coenzyme A + triglyceride (1-16:1, 2-16:1, 3-18:1)  (lipid particle)
   Genes: DGA1 [YOR245C]
   Evidence: PMID 22345606

259. TAG lipase (1-16:1, 2-16:1, 3-18:1), lipid particle (r_3271), EC 3.1.1.-, 3.1.1.3
   triglyceride (1-16:1, 2-16:1, 3-18:1) + H2O -> H+ + oleate + diglyceride (1-16:1, 2-16:1)  (lipid particle)
   Genes: LDH1 [YBR204C] or TGL4 [YKR089C] or TGL3 [YMR313C] or TGL5 [YOR081C]
   Evidence: PMID 22345606

260. DAG lipase (1-16:1, 2-16:1), lipid particle (r_3297), EC 3.1.1.3
   diglyceride (1-16:1, 2-16:1) + H2O -> H+ + palmitoleate + 1-monoglyceride (16:1)  (lipid particle)
   Genes: ATG15 [YCR068W] or TGL3 [YMR313C]
   Evidence: PMID 22345606

261. MAG lipase (1-16:1), lipid particle (r_3309), EC 3.1.1.23
   H2O + 1-monoglyceride (16:1) -> H+ + palmitoleate + glycerol  (lipid particle)
   Genes: YJU3 [YKL094W]
   Evidence: PMID 22345606

262. diacylglycerol acyltransferase (1-16:1, 2-18:1, 3-16:0), lipid particle (r_2403), EC 2.3.1.20, 2.3.1.22
   palmitoyl-CoA + diglyceride (1-16:1, 2-18:1) -> coenzyme A + triglyceride (1-16:1, 2-18:1, 3-16:0)  (lipid particle)
   Genes: DGA1 [YOR245C]
   Evidence: PMID 22345606

263. TAG lipase (1-16:1, 2-18:1, 3-16:0), lipid particle (r_3284), EC 3.1.1.-, 3.1.1.3
   triglyceride (1-16:1, 2-18:1, 3-16:0) + H2O -> H+ + palmitate + diglyceride (1-16:1, 2-18:1)  (lipid particle)
   Genes: LDH1 [YBR204C] or TGL4 [YKR089C] or TGL3 [YMR313C] or TGL5 [YOR081C]
   Evidence: PMID 22345606

264. diacylglycerol acyltransferase (1-16:1, 2-18:1, 3-16:1), lipid particle (r_2411), EC 2.3.1.20, 2.3.1.22
   palmitoleoyl-CoA(4-) + diglyceride (1-16:1, 2-18:1) -> coenzyme A + triglyceride (1-16:1, 2-18:1, 3-16:1)  (lipid particle)
   Genes: DGA1 [YOR245C]
   Evidence: PMID 22345606

265. TAG lipase (1-16:1, 2-18:1, 3-16:1), lipid particle (r_3285), EC 3.1.1.-, 3.1.1.3
   triglyceride (1-16:1, 2-18:1, 3-16:1) + H2O -> H+ + palmitoleate + diglyceride (1-16:1, 2-18:1)  (lipid particle)
   Genes: LDH1 [YBR204C] or TGL4 [YKR089C] or TGL3 [YMR313C] or TGL5 [YOR081C]
   Evidence: PMID 22345606

266. diacylglycerol acyltransferase (1-16:1, 2-18:1, 3-18:0), lipid particle (r_2419), EC 2.3.1.20, 2.3.1.22
   stearoyl-CoA + diglyceride (1-16:1, 2-18:1) -> coenzyme A + triglyceride (1-16:1, 2-18:1, 3-18:0)  (lipid particle)
   Genes: DGA1 [YOR245C]
   Evidence: PMID 22345606

267. TAG lipase (1-16:1, 2-18:1, 3-18:0), lipid particle (r_3286), EC 3.1.1.-, 3.1.1.3
   triglyceride (1-16:1, 2-18:1, 3-18:0) + H2O -> H+ + stearate + diglyceride (1-16:1, 2-18:1)  (lipid particle)
   Genes: LDH1 [YBR204C] or TGL4 [YKR089C] or TGL3 [YMR313C] or TGL5 [YOR081C]
   Evidence: PMID 22345606

268. diacylglycerol acyltransferase (1-16:1, 2-18:1, 3-18:1), lipid particle (r_2427), EC 2.3.1.20, 2.3.1.22
   oleoyl-CoA + diglyceride (1-16:1, 2-18:1) -> coenzyme A + triglyceride (1-16:1, 2-18:1, 3-18:1)  (lipid particle)
   Genes: DGA1 [YOR245C]
   Evidence: PMID 22345606

269. TAG lipase (1-16:1, 2-18:1, 3-18:1), lipid particle (r_3287), EC 3.1.1.-, 3.1.1.3
   triglyceride (1-16:1, 2-18:1, 3-18:1) + H2O -> H+ + oleate + diglyceride (1-16:1, 2-18:1)  (lipid particle)
   Genes: LDH1 [YBR204C] or TGL4 [YKR089C] or TGL3 [YMR313C] or TGL5 [YOR081C]
   Evidence: PMID 22345606

270. DAG lipase (1-16:1, 2-18:1), lipid particle (r_3301), EC 3.1.1.3
   diglyceride (1-16:1, 2-18:1) + H2O -> H+ + oleate + 1-monoglyceride (16:1)  (lipid particle)
   Genes: TGL3 [YMR313C]
   Evidence: PMID 22345606

271. diacylglycerol acyltransferase (1-18:0, 2-16:1, 3-16:0), lipid particle (r_2404), EC 2.3.1.20, 2.3.1.22
   palmitoyl-CoA + diglyceride (1-18:0, 2-16:1) -> coenzyme A + triglyceride (1-18:0, 2-16:1, 3-16:0)  (lipid particle)
   Genes: DGA1 [YOR245C]
   Evidence: PMID 22345606

272. TAG lipase (1-18:0, 2-16:1, 3-16:0), lipid particle (r_3272), EC 3.1.1.-, 3.1.1.3
   triglyceride (1-18:0, 2-16:1, 3-16:0) + H2O -> H+ + palmitate + diglyceride (1-18:0, 2-16:1)  (lipid particle)
   Genes: LDH1 [YBR204C] or TGL4 [YKR089C] or TGL3 [YMR313C] or TGL5 [YOR081C]
   Evidence: PMID 22345606

273. diacylglycerol acyltransferase (1-18:0, 2-16:1, 3-16:1), lipid particle (r_2412), EC 2.3.1.20, 2.3.1.22
   palmitoleoyl-CoA(4-) + diglyceride (1-18:0, 2-16:1) -> coenzyme A + triglyceride (1-18:0, 2-16:1, 3-16:1)  (lipid particle)
   Genes: DGA1 [YOR245C]
   Evidence: PMID 22345606

274. TAG lipase (1-18:0, 2-16:1, 3-16:1), lipid particle (r_3273), EC 3.1.1.-, 3.1.1.3
   triglyceride (1-18:0, 2-16:1, 3-16:1) + H2O -> H+ + palmitoleate + diglyceride (1-18:0, 2-16:1)  (lipid particle)
   Genes: LDH1 [YBR204C] or TGL4 [YKR089C] or TGL3 [YMR313C] or TGL5 [YOR081C]
   Evidence: PMID 22345606

275. diacylglycerol acyltransferase (1-18:0, 2-16:1, 3-18:0), lipid particle (r_2420), EC 2.3.1.20, 2.3.1.22
   stearoyl-CoA + diglyceride (1-18:0, 2-16:1) -> coenzyme A + triglyceride (1-18:0, 2-16:1, 3-18:0)  (lipid particle)
   Genes: DGA1 [YOR245C]
   Evidence: PMID 22345606

276. TAG lipase (1-18:0, 2-16:1, 3-18:0), lipid particle (r_3274), EC 3.1.1.-, 3.1.1.3
   triglyceride (1-18:0, 2-16:1, 3-18:0) + H2O -> H+ + stearate + diglyceride (1-18:0, 2-16:1)  (lipid particle)
   Genes: LDH1 [YBR204C] or TGL4 [YKR089C] or TGL3 [YMR313C] or TGL5 [YOR081C]
   Evidence: PMID 22345606

277. diacylglycerol acyltransferase (1-18:0, 2-16:1, 3-18:1), lipid particle (r_2428), EC 2.3.1.20, 2.3.1.22
   oleoyl-CoA + diglyceride (1-18:0, 2-16:1) -> coenzyme A + triglyceride (1-18:0, 2-16:1, 3-18:1)  (lipid particle)
   Genes: DGA1 [YOR245C]
   Evidence: PMID 22345606

278. TAG lipase (1-18:0, 2-16:1, 3-18:1), lipid particle (r_3275), EC 3.1.1.-, 3.1.1.3
   triglyceride (1-18:0, 2-16:1, 3-18:1) + H2O -> H+ + oleate + diglyceride (1-18:0, 2-16:1)  (lipid particle)
   Genes: LDH1 [YBR204C] or TGL4 [YKR089C] or TGL3 [YMR313C] or TGL5 [YOR081C]
   Evidence: PMID 22345606

279. DAG lipase (1-18:0, 2-16:1), lipid particle (r_3298), EC 3.1.1.3
   diglyceride (1-18:0, 2-16:1) + H2O -> H+ + palmitoleate + 1-monoglyceride (18:0)  (lipid particle)
   Genes: TGL3 [YMR313C]
   Evidence: PMID 22345606

280. MAG lipase (1-18:0), lipid particle (r_3310), EC 3.1.1.23
   H2O + 1-monoglyceride (18:0) -> H+ + stearate + glycerol  (lipid particle)
   Genes: YJU3 [YKL094W]
   Evidence: PMID 22345606

281. diacylglycerol acyltransferase (1-18:0, 2-18:1, 3-16:0), lipid particle (r_2405), EC 2.3.1.20, 2.3.1.22
   palmitoyl-CoA + diglyceride (1-18:0, 2-18:1) -> coenzyme A + triglyceride (1-18:0, 2-18:1, 3-16:0)  (lipid particle)
   Genes: DGA1 [YOR245C]
   Evidence: PMID 22345606

282. TAG lipase (1-18:0, 2-18:1, 3-16:0), lipid particle (r_3288), EC 3.1.1.-, 3.1.1.3
   triglyceride (1-18:0, 2-18:1, 3-16:0) + H2O -> H+ + palmitate + diglyceride (1-18:0, 2-18:1)  (lipid particle)
   Genes: LDH1 [YBR204C] or TGL4 [YKR089C] or TGL3 [YMR313C] or TGL5 [YOR081C]
   Evidence: PMID 22345606

283. diacylglycerol acyltransferase (1-18:0, 2-18:1, 3-16:1), lipid particle (r_2413), EC 2.3.1.20, 2.3.1.22
   palmitoleoyl-CoA(4-) + diglyceride (1-18:0, 2-18:1) -> coenzyme A + triglyceride (1-18:0, 2-18:1, 3-16:1)  (lipid particle)
   Genes: DGA1 [YOR245C]
   Evidence: PMID 22345606

284. TAG lipase (1-18:0, 2-18:1, 3-16:1), lipid particle (r_3289), EC 3.1.1.-, 3.1.1.3
   triglyceride (1-18:0, 2-18:1, 3-16:1) + H2O -> H+ + palmitoleate + diglyceride (1-18:0, 2-18:1)  (lipid particle)
   Genes: LDH1 [YBR204C] or TGL4 [YKR089C] or TGL3 [YMR313C] or TGL5 [YOR081C]
   Evidence: PMID 22345606

285. diacylglycerol acyltransferase (1-18:0, 2-18:1, 3-18:0), lipid particle (r_2421), EC 2.3.1.20, 2.3.1.22
   stearoyl-CoA + diglyceride (1-18:0, 2-18:1) -> coenzyme A + triglyceride (1-18:0, 2-18:1, 3-18:0)  (lipid particle)
   Genes: DGA1 [YOR245C]
   Evidence: PMID 22345606

286. TAG lipase (1-18:0, 2-18:1, 3-18:0), lipid particle (r_3290), EC 3.1.1.-, 3.1.1.3
   triglyceride (1-18:0, 2-18:1, 3-18:0) + H2O -> H+ + stearate + diglyceride (1-18:0, 2-18:1)  (lipid particle)
   Genes: LDH1 [YBR204C] or TGL4 [YKR089C] or TGL3 [YMR313C] or TGL5 [YOR081C]
   Evidence: PMID 22345606

287. diacylglycerol acyltransferase (1-18:0, 2-18:1, 3-18:1), lipid particle (r_2429), EC 2.3.1.20, 2.3.1.22
   oleoyl-CoA + diglyceride (1-18:0, 2-18:1) -> coenzyme A + triglyceride (1-18:0, 2-18:1, 3-18:1)  (lipid particle)
   Genes: DGA1 [YOR245C]
   Evidence: PMID 22345606

288. TAG lipase (1-18:0, 2-18:1, 3-18:1), lipid particle (r_3291), EC 3.1.1.-, 3.1.1.3
   triglyceride (1-18:0, 2-18:1, 3-18:1) + H2O -> H+ + oleate + diglyceride (1-18:0, 2-18:1)  (lipid particle)
   Genes: LDH1 [YBR204C] or TGL4 [YKR089C] or TGL3 [YMR313C] or TGL5 [YOR081C]
   Evidence: PMID 22345606

289. DAG lipase (1-18:0, 2-18:1), lipid particle (r_3302), EC 3.1.1.3
   diglyceride (1-18:0, 2-18:1) + H2O -> H+ + oleate + 1-monoglyceride (18:0)  (lipid particle)
   Genes: TGL3 [YMR313C]
   Evidence: PMID 22345606

290. diacylglycerol acyltransferase (1-18:1, 2-16:1, 3-16:0), lipid particle (r_2406), EC 2.3.1.20, 2.3.1.22
   palmitoyl-CoA + diglyceride (1-18:1, 2-16:1) -> coenzyme A + triglyceride (1-18:1, 2-16:1, 3-16:0)  (lipid particle)
   Genes: DGA1 [YOR245C]
   Evidence: PMID 22345606

291. TAG lipase (1-18:1, 2-16:1, 3-16:0), lipid particle (r_3276), EC 3.1.1.-, 3.1.1.3
   triglyceride (1-18:1, 2-16:1, 3-16:0) + H2O -> H+ + palmitate + diglyceride (1-18:1, 2-16:1)  (lipid particle)
   Genes: LDH1 [YBR204C] or TGL4 [YKR089C] or TGL3 [YMR313C] or TGL5 [YOR081C]
   Evidence: PMID 22345606

292. diacylglycerol acyltransferase (1-18:1, 2-16:1, 3-16:1), lipid particle (r_2414), EC 2.3.1.20, 2.3.1.22
   palmitoleoyl-CoA(4-) + diglyceride (1-18:1, 2-16:1) -> coenzyme A + triglyceride (1-18:1, 2-16:1, 3-16:1)  (lipid particle)
   Genes: DGA1 [YOR245C]
   Evidence: PMID 22345606

293. TAG lipase (1-18:1, 2-16:1, 3-16:1), lipid particle (r_3277), EC 3.1.1.-, 3.1.1.3
   triglyceride (1-18:1, 2-16:1, 3-16:1) + H2O -> H+ + palmitoleate + diglyceride (1-18:1, 2-16:1)  (lipid particle)
   Genes: LDH1 [YBR204C] or TGL4 [YKR089C] or TGL3 [YMR313C] or TGL5 [YOR081C]
   Evidence: PMID 22345606

294. diacylglycerol acyltransferase (1-18:1, 2-16:1, 3-18:0), lipid particle (r_2422), EC 2.3.1.20, 2.3.1.22
   stearoyl-CoA + diglyceride (1-18:1, 2-16:1) -> coenzyme A + triglyceride (1-18:1, 2-16:1, 3-18:0)  (lipid particle)
   Genes: DGA1 [YOR245C]
   Evidence: PMID 22345606

295. TAG lipase (1-18:1, 2-16:1, 3-18:0), lipid particle (r_3278), EC 3.1.1.-, 3.1.1.3
   triglyceride (1-18:1, 2-16:1, 3-18:0) + H2O -> H+ + stearate + diglyceride (1-18:1, 2-16:1)  (lipid particle)
   Genes: LDH1 [YBR204C] or TGL4 [YKR089C] or TGL3 [YMR313C] or TGL5 [YOR081C]
   Evidence: PMID 22345606

296. diacylglycerol acyltransferase (1-18:1, 2-16:1, 3-18:1), lipid particle (r_2430), EC 2.3.1.20, 2.3.1.22
   oleoyl-CoA + diglyceride (1-18:1, 2-16:1) -> coenzyme A + triglyceride (1-18:1, 2-16:1, 3-18:1)  (lipid particle)
   Genes: DGA1 [YOR245C]
   Evidence: PMID 22345606

297. TAG lipase (1-18:1, 2-16:1, 3-18:1), lipid particle (r_3279), EC 3.1.1.-, 3.1.1.3
   triglyceride (1-18:1, 2-16:1, 3-18:1) + H2O -> H+ + oleate + diglyceride (1-18:1, 2-16:1)  (lipid particle)
   Genes: LDH1 [YBR204C] or TGL4 [YKR089C] or TGL3 [YMR313C] or TGL5 [YOR081C]
   Evidence: PMID 22345606

298. DAG lipase (1-18:1, 2-16:1), lipid particle (r_3299), EC 3.1.1.3
   diglyceride (1-18:1, 2-16:1) + H2O -> H+ + palmitoleate + 1-monoglyceride (18:1)  (lipid particle)
   Genes: TGL3 [YMR313C]
   Evidence: PMID 22345606

299. MAG lipase (1-18:1), lipid particle (r_3311), EC 3.1.1.23
   H2O + 1-monoglyceride (18:1) -> H+ + oleate + glycerol  (lipid particle)
   Genes: YJU3 [YKL094W]
   Evidence: PMID 22345606

300. diacylglycerol acyltransferase (1-18:1, 2-18:1, 3-16:0), lipid particle (r_2407), EC 2.3.1.20, 2.3.1.22
   palmitoyl-CoA + diglyceride (1-18:1, 2-18:1) -> coenzyme A + triglyceride (1-18:1, 2-18:1, 3-16:0)  (lipid particle)
   Genes: DGA1 [YOR245C]
   Evidence: PMID 22345606

301. TAG lipase (1-18:1, 2-18:1, 3-16:0), lipid particle (r_3292), EC 3.1.1.-, 3.1.1.3
   triglyceride (1-18:1, 2-18:1, 3-16:0) + H2O -> H+ + palmitate + diglyceride (1-18:1, 2-18:1)  (lipid particle)
   Genes: LDH1 [YBR204C] or TGL4 [YKR089C] or TGL3 [YMR313C] or TGL5 [YOR081C]
   Evidence: PMID 22345606

302. diacylglycerol acyltransferase (1-18:1, 2-18:1, 3-16:1), lipid particle (r_2415), EC 2.3.1.20, 2.3.1.22
   palmitoleoyl-CoA(4-) + diglyceride (1-18:1, 2-18:1) -> coenzyme A + triglyceride (1-18:1, 2-18:1, 3-16:1)  (lipid particle)
   Genes: DGA1 [YOR245C]
   Evidence: PMID 22345606

303. TAG lipase (1-18:1, 2-18:1, 3-16:1), lipid particle (r_3293), EC 3.1.1.-, 3.1.1.3
   triglyceride (1-18:1, 2-18:1, 3-16:1) + H2O -> H+ + palmitoleate + diglyceride (1-18:1, 2-18:1)  (lipid particle)
   Genes: LDH1 [YBR204C] or TGL4 [YKR089C] or TGL3 [YMR313C] or TGL5 [YOR081C]
   Evidence: PMID 22345606

304. diacylglycerol acyltransferase (1-18:1, 2-18:1, 3-18:0), lipid particle (r_2423), EC 2.3.1.20, 2.3.1.22
   stearoyl-CoA + diglyceride (1-18:1, 2-18:1) -> coenzyme A + triglyceride (1-18:1, 2-18:1, 3-18:0)  (lipid particle)
   Genes: DGA1 [YOR245C]
   Evidence: PMID 22345606

305. TAG lipase (1-18:1, 2-18:1, 3-18:0), lipid particle (r_3294), EC 3.1.1.-, 3.1.1.3
   triglyceride (1-18:1, 2-18:1, 3-18:0) + H2O -> H+ + stearate + diglyceride (1-18:1, 2-18:1)  (lipid particle)
   Genes: LDH1 [YBR204C] or TGL4 [YKR089C] or TGL3 [YMR313C] or TGL5 [YOR081C]
   Evidence: PMID 22345606

306. diacylglycerol acyltransferase (1-18:1, 2-18:1, 3-18:1), lipid particle (r_2431), EC 2.3.1.20, 2.3.1.22
   oleoyl-CoA + diglyceride (1-18:1, 2-18:1) -> coenzyme A + triglyceride (1-18:1, 2-18:1, 3-18:1)  (lipid particle)
   Genes: DGA1 [YOR245C]
   Evidence: PMID 22345606

307. TAG lipase (1-18:1, 2-18:1, 3-18:1), lipid particle (r_3295), EC 3.1.1.-, 3.1.1.3
   triglyceride (1-18:1, 2-18:1, 3-18:1) + H2O -> H+ + oleate + diglyceride (1-18:1, 2-18:1)  (lipid particle)
   Genes: LDH1 [YBR204C] or TGL4 [YKR089C] or TGL3 [YMR313C] or TGL5 [YOR081C]
   Evidence: PMID 22345606

308. DAG lipase (1-18:1, 2-18:1), lipid particle (r_3303), EC 3.1.1.3
   diglyceride (1-18:1, 2-18:1) + H2O -> H+ + oleate + 1-monoglyceride (18:1)  (lipid particle)
   Genes: TGL3 [YMR313C]
   Evidence: PMID 22345606

309. DGPP phosphatase (1-16:0, 2-16:1), Golgi membrane (r_3232), EC 3.1.3.-, 3.1.3.4
   H2O + 1,2-diacylglycerol 3-diphosphate (1-16:0, 2-16:1) -> phosphatidate (1-16:0, 2-16:1) + phosphate + 2 H+  (Golgi membrane)
   Genes: LPP1 [YDR503C]
   Evidence: PMID 22345606
   Note: model.S(1640,1906) curated (PR #222)

310. PA kinase (1-16:0, 2-16:1), Golgi membrane (r_3332)
   phosphatidate (1-16:0, 2-16:1) + H+ + ATP <-> ADP + 1,2-diacylglycerol 3-diphosphate (1-16:0, 2-16:1)  (Golgi membrane)
   Note: model.S(1640,2934) curated (PR #222)

311. DGPP phosphatase (1-16:1, 2-16:1), Golgi membrane (r_3233), EC 3.1.3.-, 3.1.3.4
   H2O + 1,2-diacylglycerol 3-diphosphate (1-16:1, 2-16:1) -> phosphate + phosphatidate (1-16:1, 2-16:1) + 2 H+  (Golgi membrane)
   Genes: LPP1 [YDR503C]
   Evidence: PMID 22345606
   Note: model.S(1640,1907) curated (PR #222)

312. PA kinase (1-16:1, 2-16:1), Golgi membrane (r_3333)
   phosphatidate (1-16:1, 2-16:1) + H+ + ATP <-> ADP + 1,2-diacylglycerol 3-diphosphate (1-16:1, 2-16:1)  (Golgi membrane)
   Note: model.S(1640,2935) curated (PR #222)

313. DGPP phosphatase (1-18:0, 2-16:1), Golgi membrane (r_3234), EC 3.1.3.-, 3.1.3.4
   H2O + 1,2-diacylglycerol 3-diphosphate (1-18:0, 2-16:1) -> phosphate + phosphatidate (1-18:0, 2-16:1) + 2 H+  (Golgi membrane)
   Genes: LPP1 [YDR503C]
   Evidence: PMID 22345606
   Note: model.S(1640,1908) curated (PR #222)

314. PA kinase (1-18:0, 2-16:1), Golgi membrane (r_3334)
   phosphatidate (1-18:0, 2-16:1) + H+ + ATP <-> ADP + 1,2-diacylglycerol 3-diphosphate (1-18:0, 2-16:1)  (Golgi membrane)
   Note: model.S(1640,2936) curated (PR #222)

315. DGPP phosphatase (1-18:1, 2-16:1), Golgi membrane (r_3235), EC 3.1.3.-, 3.1.3.4
   H2O + 1,2-diacylglycerol 3-diphosphate (1-18:1, 2-16:1) -> phosphate + phosphatidate (1-18:1, 2-16:1) + 2 H+  (Golgi membrane)
   Genes: LPP1 [YDR503C]
   Evidence: PMID 22345606
   Note: model.S(1640,1909) curated (PR #222)

316. PA kinase (1-18:1, 2-16:1), Golgi membrane (r_3335)
   phosphatidate (1-18:1, 2-16:1) + H+ + ATP <-> ADP + 1,2-diacylglycerol 3-diphosphate (1-18:1, 2-16:1)  (Golgi membrane)
   Note: model.S(1640,2937) curated (PR #222)

317. DGPP phosphatase (1-16:0, 2-18:1), Golgi membrane (r_3236), EC 3.1.3.-, 3.1.3.4
   H2O + 1,2-diacylglycerol 3-diphosphate (1-16:0, 2-18:1) -> phosphate + phosphatidate (1-16:0, 2-18:1) + 2 H+  (Golgi membrane)
   Genes: LPP1 [YDR503C]
   Evidence: PMID 22345606
   Note: model.S(1640,1910) curated (PR #222)

318. PA kinase (1-16:0, 2-18:1), Golgi membrane (r_3336)
   phosphatidate (1-16:0, 2-18:1) + H+ + ATP <-> ADP + 1,2-diacylglycerol 3-diphosphate (1-16:0, 2-18:1)  (Golgi membrane)
   Note: model.S(1640,2938) curated (PR #222)

319. DGPP phosphatase (1-16:1, 2-18:1), Golgi membrane (r_3237), EC 3.1.3.-, 3.1.3.4
   H2O + 1,2-diacylglycerol 3-diphosphate (1-16:1, 2-18:1) -> phosphate + phosphatidate (1-16:1, 2-18:1) + 2 H+  (Golgi membrane)
   Genes: LPP1 [YDR503C]
   Evidence: PMID 22345606
   Note: model.S(1640,1911) curated (PR #222)

320. PA kinase (1-16:1, 2-18:1), Golgi membrane (r_3337)
   phosphatidate (1-16:1, 2-18:1) + H+ + ATP <-> ADP + 1,2-diacylglycerol 3-diphosphate (1-16:1, 2-18:1)  (Golgi membrane)
   Note: model.S(1640,2939) curated (PR #222)

321. DGPP phosphatase (1-18:0, 2-18:1), Golgi membrane (r_3238), EC 3.1.3.-, 3.1.3.4
   H2O + 1,2-diacylglycerol 3-diphosphate (1-18:0, 2-18:1) -> phosphate + phosphatidate (1-18:0, 2-18:1) + 2 H+  (Golgi membrane)
   Genes: LPP1 [YDR503C]
   Evidence: PMID 22345606
   Note: model.S(1640,1912) curated (PR #222)

322. PA kinase (1-18:0, 2-18:1), Golgi membrane (r_3338)
   phosphatidate (1-18:0, 2-18:1) + H+ + ATP <-> ADP + 1,2-diacylglycerol 3-diphosphate (1-18:0, 2-18:1)  (Golgi membrane)
   Note: model.S(1640,2940) curated (PR #222)

323. DGPP phosphatase (1-18:1, 2-18:1), Golgi membrane (r_3239), EC 3.1.3.-, 3.1.3.4
   H2O + 1,2-diacylglycerol 3-diphosphate (1-18:1, 2-18:1) -> phosphate + phosphatidate (1-18:1, 2-18:1) + 2 H+  (Golgi membrane)
   Genes: LPP1 [YDR503C]
   Evidence: PMID 22345606
   Note: model.S(1640,1913) curated (PR #222)

324. PA kinase (1-18:1, 2-18:1), Golgi membrane (r_3339)
   phosphatidate (1-18:1, 2-18:1) + H+ + ATP <-> ADP + 1,2-diacylglycerol 3-diphosphate (1-18:1, 2-18:1)  (Golgi membrane)
   Note: model.S(1640,2941) curated (PR #222)